Carotenoid biosynthesis in an organism or community that the file does not name
Subsystem of mbry_add_from_modelseed.xml_model (xinlia/BuildGEM), a genome-scale metabolic model of an organism or community that the file does not name. It holds 10 reactions.
The model file names no subsystems; reactions are grouped by the subsystem or pathway that their identifiers have in BiGG, VMH, KEGG or MetaCyc, so a group may be only a fragment of its pathway.

1. demethylspheroidene O-methyltransferase, EC 2.1.1.210, 2.1.1.-
   Chloroxanthin => Methoxyneurosporene  (cytosol)
   KEGG R07533; MetaNetX MNXR111154, MNXR135585

2. UDP-glucose:zeaxanthin beta-D-glucosyltransferase, EC 2.4.1.276
   Zeaxanthin + 2 UDP-glucose => Zeaxanthin diglucoside + 2 UDP  (cytosol)
   Rhea 31546, 31544; KEGG R07574; MetaNetX MNXR111195

3. S-adenosyl-L-methionine:demethylspheroidene O-methyltransferase, EC 2.1.1.210
   Demethylspheroidene + S-Adenosyl-L-methionine => Spheroidene + S-Adenosyl-homocysteine + H+  (cytosol)
   Rhea 30904, 30906; KEGG R07535; MetaNetX MNXR111156

4. S-adenosyl-L-methionine:demethylspheroidene O-methyltransferase, EC 2.1.1.210, 2.1.1.-
   Hydroxyspirilloxanthin + S-Adenosyl-L-methionine => Spirilloxanthin + S-Adenosyl-homocysteine + H+  (cytosol)
   KEGG R07524; MetaNetX MNXR111145

5. S-adenosyl-L-methionine:demethylspheroidene O-methyltransferase, EC 2.1.1.210
   3',4'-Dihydrorhodovibrin + S-Adenosyl-L-methionine => 3,4,3',4'-Tetrahydrospirilloxanthin + S-Adenosyl-homocysteine + H+  (cytosol)
   KEGG R07529; MetaNetX MNXR111150

6. S-adenosyl-L-methionine:demethylspheroidene O-methyltransferase, EC 2.1.1.210
   Rhodopin + S-Adenosyl-L-methionine => 3,4-Dihydroanhydrorhodovibrin + S-Adenosyl-homocysteine + H+  (cytosol)
   KEGG R07527; MetaNetX MNXR111148

7. S-adenosyl-L-methionine:demethylspheroidene O-methyltransferase, EC 2.1.1.210, 2.1.1.-
   3,4-Dehydrorhodopin + S-Adenosyl-L-methionine => Anhydrorhodovibrin + S-Adenosyl-homocysteine + H+  (cytosol)
   KEGG R07521; MetaNetX MNXR111142

8. Geranylgeranyl-diphosphate:geranylgeranyl-diphosphate geranylgeranyltransferase, EC 2.5.1.32, 2.5.1.99
   2 Geranylgeranyl diphosphate => PPi + H+ + Prephytoene diphosphate  (cytosol)
   Rhea 22297, 22299; KEGG R02065; MetaNetX MNXR138705

9. prephytoene diphosphate:geranylgeranyl-diphosphate geranylgeranyltransferase, EC 2.5.1.32
   Prephytoene diphosphate => 15-cis-Phytoene + PPi + H+  (cytosol)
   Rhea 34482, 34480; KEGG R04218; MetaNetX MNXR139263

10. prephytoene diphosphate:geranylgeranyl-diphosphate geranylgeranyltransferase, EC 2.5.1.32
   Prephytoene diphosphate => Phytoene + PPi + H+  (cytosol)
   Rhea 10919; KEGG R07270; MetaNetX MNXR139516